Glyoxylate and dicarboxylate metabolism in Bifidobacterium margollesii
Subsystem of 2020964.0 (lanl/friendlyNets), a genome-scale metabolic model of Bifidobacterium margollesii. It holds 5 reactions and 4 genes.
The model file names no subsystems; reactions are grouped by the subsystem or pathway that their identifiers have in BiGG, VMH, KEGG or MetaCyc, so a group may be only a fragment of its pathway.

reaction | equation | compartment | EC | gene rule | PMID
4-hydroxy-2-oxoglutarate glyoxylate-lyase (pyruvate-forming) | 4-Hydroxy-2-oxoglutarate <=> Pyruvate + Glyoxalate | cytosol | 4.1.3.16, 4.1.3.42 | WP_101614540.1 and WP_101614540.1 | -
glyoxylate carboxy-lyase (dimerizing; tartronate-semialdehyde-forming) | 2 Glyoxalate + H+ => CO2 + Tartronate semialdehyde | cytosol | 4.1.1.47 | - | -
(R)-Glycerate:NAD+ oxidoreductase | Tartronate semialdehyde + NADH + H+ => NAD + Glycerate | cytosol | 1.1.1.60 | - | -
2-Phosphoglycolate phosphohydrolase | 2-Phosphoglycolate + H2O => Phosphate + Glycolate | cytosol | 3.1.3.18 | WP_101614398.1 or WP_165782765.1 | -
Glycolate:oxygen 2-oxidoreductase | Glycolate + O2 => Glyoxalate + H2O2 | cytosol | 1.1.3.15 | WP_101615296.1 | -